Riboflavin metabolism in an organism or community that the file does not name
Subsystem of CoolingWater_MM_SEED_model (rprops/Ramlibacter--CW), a genome-scale metabolic model of an organism or community that the file does not name. It holds 16 reactions and 8 genes.
The model file names no subsystems; reactions are grouped by the subsystem or pathway that their identifiers have in BiGG, VMH, KEGG or MetaCyc, so a group may be only a fragment of its pathway.

1. ATP riboflavin 5 phosphotransferase c1 (rxn00392_c1), EC 2.7.1.26
   ATP + Riboflavin <-> ADP + FMN + H+  (cytosol_1)
   Genes: Ga0182881_106654 and Ga0182881_106654

2. ATP FMN adenylyltransferase c1 (rxn00122_c1), EC 2.7.7.2
   ATP + FMN -> PPi + FAD  (cytosol_1)
   Genes: Ga0182881_106654 and Ga0182881_106654

3. 2 5 Diamino 6 hydroxy 4 5 phosphoribosylamino pyrimidine 2 aminohydrolase c1 (rxn02475_c1), EC 3.5.4.26
   H2O + H+ + 2,5-Diamino-6-(5'-phosphoribosylamino)-4-pyrimidineone -> NH3 + 5-Amino-6--5-phosphoribosylaminouracil  (cytosol_1)
   Genes: Ga0182881_109742 and Ga0182881_109742

4. 5 amino 6 5 phosphoribitylaminouracil NADP plus 1 oxidoreductase c1 (rxn02474_c1), EC 1.1.1.193
   NADP + 5-Amino-6--5-phosphoribitylaminouracil <-> NADPH + H+ + 5-Amino-6--5-phosphoribosylaminouracil  (cytosol_1)
   Genes: Ga0182881_109742 or Ga0182881_109742

5. 2 5 Diamino 6 hydroxy 4 5 phosphoribosylamino pyrimidine 2 aminohydrolase c2 (rxn02475_c2), EC 3.5.4.26
   H2O + H+ + 2,5-Diamino-6-(5'-phosphoribosylamino)-4-pyrimidineone -> NH3 + 5-Amino-6--5-phosphoribosylaminouracil  (cytosol_2)
   Genes: Ga0182890_109124 and Ga0182890_109124

6. 5 amino 6 5 phosphoribitylaminouracil NADP plus 1 oxidoreductase c2 (rxn02474_c2), EC 1.1.1.193
   NADP + 5-Amino-6--5-phosphoribitylaminouracil <-> NADPH + H+ + 5-Amino-6--5-phosphoribosylaminouracil  (cytosol_2)
   Genes: Ga0182890_109124 or Ga0182890_109124

7. D ribulose 5 phosphate formate lyase L 3 4 dihydroxybutan 2 one 4 phosphate forming c3 (rxn05040_c3), EC 4.1.99.12
   D-Ribulose5-phosphate -> Formate + H+ + 3-4-dihydroxy-2-butanone4-phosphate  (cytosol_3)
   Genes: Ga0182879_102518 and Ga0182879_102518

8. 5 amino 6 D ribitylaminouracil butanedionetransferase c3 (rxn03080_c3), EC 2.5.1.78
   4--1-D-Ribitylamino-5-aminouracil + 3-4-dihydroxy-2-butanone4-phosphate <-> 2 H2O + Phosphate + H+ + 6-7-Dimethyl-8--1-D-ribityllumazine  (cytosol_3)
   Genes: Ga0182879_102519

9. 6 7 Dimethyl 8 1 D ribityllumazine 6 7 dimethyl 8 1 D ribityllumazine 2 3 butanediyltransferase c3 (rxn00048_c3), EC 2.5.1.9
   H+ + 2 6-7-Dimethyl-8--1-D-ribityllumazine -> Riboflavin + 4--1-D-Ribitylamino-5-aminouracil  (cytosol_3)
   Genes: Ga0182879_102517

10. GTP 7 8 8 9 dihydrolase diphosphate forming c3 (rxn00300_c3), EC 3.5.4.25
   3 H2O + GTP -> PPi + Formate + 3 H+ + 2,5-Diamino-6-(5'-phosphoribosylamino)-4-pyrimidineone  (cytosol_3)
   Genes: Ga0182879_102518

11. 2 5 Diamino 6 hydroxy 4 5 phosphoribosylamino pyrimidine 2 aminohydrolase c3 (rxn02475_c3), EC 3.5.4.26
   H2O + H+ + 2,5-Diamino-6-(5'-phosphoribosylamino)-4-pyrimidineone -> NH3 + 5-Amino-6--5-phosphoribosylaminouracil  (cytosol_3)
   Genes: (Ga0182879_102516 and Ga0182879_102516) or Ga0182879_102943

12. 5 amino 6 5 phosphoribitylaminouracil NADP plus 1 oxidoreductase c3 (rxn02474_c3), EC 1.1.1.193
   NADP + 5-Amino-6--5-phosphoribitylaminouracil <-> NADPH + H+ + 5-Amino-6--5-phosphoribosylaminouracil  (cytosol_3)
   Genes: Ga0182879_102516 or Ga0182879_102516

13. pyrimidine phosphatase (rxn05039_c3), EC 3.1.3.-, 3.1.3.104
   H2O + 5-Amino-6--5-phosphoribitylaminouracil -> 4--1-D-Ribitylamino-5-aminouracil + Phosphate  (cytosol_3)
   Genes: unknown gene

14. FAD nucleotidohydrolase c3 (rxn00121_c3), EC 3.6.1.18, 3.6.1.9
   2 H+ + FMN + AMP -> H2O + FAD  (cytosol_3)
   Genes: unknown gene

15. riboflavin 5 phosphate phosphohydrolase acid optimum c2 (rxn00391_c2), EC 3.1.3.-, 3.1.3.102, 3.1.3.2
   Riboflavin + Phosphate -> H2O + FMN  (cytosol_2)
   Genes: unknown gene

16. FAD nucleotidohydrolase c2 (rxn00121_c2), EC 3.6.1.18, 3.6.1.9
   FMN + AMP + 2 H+ -> FAD + H2O  (cytosol_2)
   Genes: unknown gene

Genes: Ga0182881_106654, Ga0182881_109742, Ga0182890_109124, Ga0182879_102518, Ga0182879_102519, Ga0182879_102517, Ga0182879_102516, Ga0182879_102943